Urea cycle in Paraclostridium bifermentans WYM
Subsystem of AGORA2 Paraclostridium bifermentans WYM, a genome-scale metabolic model of Paraclostridium bifermentans WYM, version 2.01. It holds 5 reactions and 5 genes.
Reactions are grouped by the subsystem they have in other AGORA2 strains.

1. Acetylornithine deacetylase, reversible, EC 3.5.1.14, 3.5.1.16
   N(2)-acetyl-L-ornithine + H2O <=> Acetate + Ornithine  (cytoplasm)
   Genes: Paraclostridium_bifermentans_WYM__.RAST.CDS.1188

2. ornithine carbamoyltransferase, EC 2.1.3.3
   Carbamoyl phosphate + Ornithine <=> L-citrulline + H+ + phosphate  (cytoplasm)
   Genes: Paraclostridium_bifermentans_WYM__.RAST.CDS.2408 or Paraclostridium_bifermentans_WYM__.RAST.CDS.3303

3. Arginase, EC 3.5.3.1
   L-arginine + H2O => Ornithine + Urea  (cytoplasm)
   Genes: Paraclostridium_bifermentans_WYM__.RAST.CDS.208

4. L-Glutamate 5-Semialdehyde Dehydratase (Spontaneous)
   L-Glutamate 5-semialdehyde => 1-Pyrroline-5-carboxylate + H2O + H+  (cytoplasm)

5. Spermidine Synthase, EC 2.5.1.16
   S-Adenosylmethioninamine + Putrescine => 5-Methylthioadenosine + H+ + Spermidine  (cytoplasm)
   Genes: Paraclostridium_bifermentans_WYM__.RAST.CDS.2379